EMBL GEMs Acidipropionibacterium jensenii DSM 20535: Nucleotide Salvage Pathway
Organism: Acidipropionibacterium jensenii DSM 20535
83 reactions and 44 genes.
The model file names no subsystems; reactions are grouped by the subsystem or pathway that their identifiers have in BiGG, VMH, KEGG or MetaCyc, so a group may be only a fragment of its pathway.

reaction | equation | compartment | EC | gene rule | PMID
Adenylate kinase | AMP + ATP ⇌ 2 ADP | cytosol | 2.7.4.3 | WP_028702592.1 | -
Adentylate kinase (GTP) | AMP + GTP ⇌ ADP + GDP | cytosol | 2.7.4.4 | WP_028702592.1 | -
Adenylate cyclase | ATP → CAMP + Diphosphate | cytosol | 4.6.1.1 | - | -
3',5'-cyclic-nucleotide phosphodiesterase | CAMP + H2O → AMP + H+ | cytosol | 3.1.4.53 | WP_051238021.1 | -
ADPribose diphosphatase | ADPribose + H2O → AMP + 2 H+ + Alpha-D-Ribose 5-phosphate | cytosol | 3.6.1.13 | WP_028703533.1 or WP_028703679.1 | -
Ap4A synthetase | 2 ATP + H+ → P1,P4-Bis(5'-adenosyl) tetraphosphate + Diphosphate | cytosol | 2.7.7 | WP_051238094.1 | -
Ap4A hydrolase | P1,P4-Bis(5'-adenosyl) tetraphosphate + H2O → 2 ADP + 2 H+ | cytosol | 3.6.1.41 | FEZ32_RS10220 [WP_028703520_1] | -
ATP amine hydrolysis (spontaneous) | ATP + H+ + H2O → ITP + Ammonium | cytosol | 3.5.4.18 | none (spontaneous) | -
Adentylate kinase (ITP) | AMP + ITP ⇌ ADP + IDP | cytosol | - | WP_028702592.1 | -
Nucleoside-triphosphatase (ITP) | H2O + ITP → H+ + IDP + Phosphate | cytosol | 3.6.1.5 | WP_028703285.1 | -
Nucleoside triphosphate pyrophosphorylase (itp) | H2O + ITP → H+ + IMP + Diphosphate | cytosol | 3.6.1.8 | WP_028702922.1 or FEZ32_RS01380 [WP_051238574_1] | -
Cytosine deaminase | Cytosine + H+ + H2O → Ammonium + Uracil | cytosol | 3.5.4.1 | WP_036980363.1 | -
Uracil phosphoribosyltransferase | 5-Phospho-alpha-D-ribose 1-diphosphate + Uracil → Diphosphate + UMP | cytosol | 2.4.2.9 | WP_028702095.1 or pyrR [WP_028702953_1] | -
5'-nucleotidase (UMP) | H2O + UMP → Phosphate + Uridine | cytosol | 3.1.3.5 | WP_051238172.1 | -
Uridine kinase  ATPUridine | ATP + Uridine → ADP + H+ + UMP | cytosol | 2.7.1.48 | WP_028702249.1 | -
UMP kinase | ATP + UMP ⇌ ADP + UDP | cytosol | 2.7.4.4 | pyrH [WP_028702343_1] or WP_051238144.1 | -
Uridine kinase (GTP:Uridine) | GTP + Uridine → GDP + H+ + UMP | cytosol | 2.7.1.48 | WP_028702249.1 | -
Cytidylate kinase (CMP) | ATP + CMP ⇌ ADP + CDP | cytosol | 2.7.4.25 | WP_051238144.1 | -
Nucleoside-diphosphate kinase (ATP:CDP) | ATP + CDP ⇌ ADP + CTP | cytosol | 2.7.4.6 | WP_028703071.1 | -
Nucleoside-triphosphatase (CTP) | CTP + H2O → CDP + H+ + Phosphate | cytosol | 3.6.1.5 | WP_028703285.1 | -
Ribonucleoside-diphosphate reductase (CDP) | CDP + Reduced thioredoxin → DCDP + H2O + Oxidized thioredoxin | cytosol | 1.17.4.1 | FEZ32_RS12175 [WP_028702978_1] or FEZ32_RS04575 [WP_028703215_1] or trxA [WP_028703466_1] | -
Cytidylate kinase (dCMP) | ATP + DCMP ⇌ ADP + DCDP | cytosol | 2.7.4.25 | WP_051238144.1 | -
Nucleoside-diphosphate kinase (ATP:dCDP) | ATP + DCDP ⇌ ADP + DCTP | cytosol | 2.7.4.6 | WP_028703071.1 | -
DCTP deaminase | DCTP + H+ + H2O → DUTP + Ammonium | cytosol | 3.5.4.13 | FEZ32_RS07585 [WP_028702671_1] or WP_028702979.1 | -
DUTP diphosphatase | DUTP + H2O → DUMP + H+ + Diphosphate | cytosol | 3.6.1.23 | dut [WP_036981517_1] or FEZ32_RS01380 [WP_051238574_1] | -
5'-nucleotidase (dUMP) | DUMP + H2O → Deoxyuridine + Phosphate | cytosol | 3.1.3.89 | WP_051238172.1 | -
Deoxyuridine kinase (ATP:Deoxyuridine) | ATP + Deoxyuridine → ADP + DUMP + H+ | cytosol | 2.7.1.21 | - | -
Thymidylate synthase | DUMP + 5,10-Methylenetetrahydrofolate → 7,8-Dihydrofolate + DTMP | cytosol | 2.1.1.45 | WP_028702923.1 | -
DTMP kinase | ATP + DTMP ⇌ ADP + DTDP | cytosol | 2.7.4.9 | WP_084149195.1 | -
Nucleoside-diphosphate kinase (ATP:dTDP) | ATP + DTDP ⇌ ADP + DTTP | cytosol | 2.7.4.6 | WP_028703071.1 | -
Nucleoside triphosphate pyrophosphorylase (dttp) | DTTP + H2O → DTMP + H+ + Diphosphate | cytosol | 3.6.1.19 | FEZ32_RS01380 [WP_051238574_1] | -
5'-nucleotidase (dTMP) | DTMP + H2O → Phosphate + Thymidine | cytosol | 3.1.3.89 | WP_051238172.1 | -
Thymidine phosphorylase | Phosphate + Thymidine ⇌ 2-Deoxy-D-ribose 1-phosphate + Thymine | cytosol | 2.4.2.4 | WP_028703513.1 | -
Purine-nucleoside phosphorylase (Deoxyadenosine) | Deoxyadenosine + Phosphate ⇌ 2-Deoxy-D-ribose 1-phosphate + Adenine | cytosol | 2.4.2.1 | FEZ32_RS08585 [WP_028702893_1] | -
Purine-nucleoside phosphorylase (Deoxyguanosine) | Deoxyguanosine + Phosphate ⇌ 2-Deoxy-D-ribose 1-phosphate + Guanine | cytosol | 2.4.2.4 | FEZ32_RS08585 [WP_028702893_1] | -
Purine-nucleoside phosphorylase (Deoxyinosine) | Deoxyinosine + Phosphate ⇌ 2-Deoxy-D-ribose 1-phosphate + Hypoxanthine | cytosol | 2.4.2.4 | FEZ32_RS08585 [WP_028702893_1] | -
Hypoxanthine phosphoribosyltransferase (Hypoxanthine) | Hypoxanthine + 5-Phospho-alpha-D-ribose 1-diphosphate → IMP + Diphosphate | cytosol | 2.4.2.8 | WP_028702183.1 or FEZ32_RS00915 [WP_028702727_1] | -
Purine-nucleoside phosphorylase (Inosine) | Inosine + Phosphate ⇌ Hypoxanthine + Alpha-D-Ribose 1-phosphate | cytosol | 2.4.2.15 | FEZ32_RS08585 [WP_028702893_1] | -
Purine-nucleoside phosphorylase (Adenosine) | Adenosine + Phosphate ⇌ Adenine + Alpha-D-Ribose 1-phosphate | cytosol | 2.4.2.1 | FEZ32_RS08585 [WP_028702893_1] | -
Adenine phosphoribosyltransferase | Adenine + 5-Phospho-alpha-D-ribose 1-diphosphate → AMP + Diphosphate | cytosol | 2.4.2.8 | FEZ32_RS11710 [WP_028702542_1] | -
Purine-nucleoside phosphorylase (Guanosine) | Guanosine + Phosphate ⇌ Guanine + Alpha-D-Ribose 1-phosphate | cytosol | 2.4.2.15 | FEZ32_RS08585 [WP_028702893_1] | -
Guanine phosphoribosyltransferase | Guanine + 5-Phospho-alpha-D-ribose 1-diphosphate → GMP + Diphosphate | cytosol | 2.4.2.8 | WP_028702183.1 or FEZ32_RS00915 [WP_028702727_1] | -
Guanylate kinase (GMP:ATP) | ATP + GMP ⇌ ADP + GDP | cytosol | 2.7.4.8 | gmk [WP_028702515_1] or FEZ32_RS08610 [WP_028702897_1] | -
5'-nucleotidase (GMP) | GMP + H2O → Guanosine + Phosphate | cytosol | 3.1.3.5 | WP_051238172.1 | -
Purine-nucleoside phosphorylase (Xanthosine) | Phosphate + Xanthosine ⇌ Alpha-D-Ribose 1-phosphate + Xanthine | cytosol | 2.4.2.1 | FEZ32_RS08585 [WP_028702893_1] | -
Xanthine phosphoribosyltransferase | 5-Phospho-alpha-D-ribose 1-diphosphate + Xanthine → Diphosphate + Xanthosine 5'-phosphate | cytosol | 2.4.2.8 | FEZ32_RS00915 [WP_028702727_1] | -
5'-nucleotidase (XMP) | H2O + Xanthosine 5'-phosphate → Phosphate + Xanthosine | cytosol | 3.1.3.5 | WP_051238172.1 | -
Nucleoside-diphosphate kinase (ATP:dUDP) | ATP + DUDP ⇌ ADP + DUTP | cytosol | 2.7.4.6 | WP_028703071.1 | -
Nucleoside triphosphate pyrophosphorylase (dctp) | DCTP + H2O → DCMP + H+ + Diphosphate | cytosol | 3.6.1.65 | FEZ32_RS01380 [WP_051238574_1] | -
5'-nucleotidase (dCMP) | DCMP + H2O → Deoxycytidine + Phosphate | cytosol | 3.1.3.89 | WP_051238172.1 | -
Nucleoside triphosphate pyrophosphorylase (ctp) | CTP + H2O → CMP + H+ + Diphosphate | cytosol | 3.6.1.8 | FEZ32_RS01380 [WP_051238574_1] | -
Diguanylate cyclase | 2 GTP → 2 Diphosphate + Cyclic diguanosine monophosphate | cytosol | - | WP_028702053.1 or WP_028703243.1 or WP_028703562.1 or WP_036981193.1 or WP_036981640.1 | -
GTP diphosphohydrolase | GTP + 2 H2O → GMP + 2 H+ + 2 Phosphate | cytosol | 3.6.1.5 | WP_028702540.1 | -
GTP amine hydrolysis (spontaneous) | GTP + H+ + H2O → Ammonium + XTP | cytosol | - | none (spontaneous) | -
Nucleoside triphosphate pyrophosphorylase (xtp) | H2O + XTP → H+ + Diphosphate + Xanthosine 5'-phosphate | cytosol | 3.6.1.66 | WP_028702922.1 | -
Linear diguanylate phosphodiesterase | H2O + 5-Phosphoguanylyl(3->5)guanosine → 2 GMP + H+ | cytosol | - | - | -
Nucleoside-diphosphate kinase (ATP:GDP) | ATP + GDP ⇌ ADP + GTP | cytosol | 2.7.4.6 | WP_028703071.1 | -
Nucleoside-diphosphate kinase (ATP:UDP) | ATP + UDP ⇌ ADP + UTP | cytosol | 2.7.4.6 | WP_028703071.1 | -
Nucleoside triphosphate pyrophosphorylase (utp) | H2O + UTP → H+ + Diphosphate + UMP | cytosol | 3.6.1.8 | FEZ32_RS01380 [WP_051238574_1] | -
Nicotinate-nucleotide adenylyltransferase | ATP + H+ + Nicotinate D-ribonucleotide ⇌ Deamino-NAD+ + Diphosphate | cytosol | 2.7.7.18 | WP_036981555.1 | -
5'-nucleotidase (CMP) | CMP + H2O → Cytidine + Phosphate | cytosol | 3.1.3.91 | WP_051238172.1 | -
Cytidine deaminase | Cytidine + H+ + H2O → Ammonium + Uridine | cytosol | 3.5.4.5 | WP_036981385.1 | -
ATP:cytidine 5'-phosphotransferase | ATP + Cytidine → ADP + CMP + H+ | cytosol | 2.7.1.48 | WP_028702249.1 | -
Cytidine kinase (GTP) | Cytidine + GTP → CMP + GDP + H+ | cytosol | 2.7.1.48 | WP_028702249.1 | -
5'-nucleotidase (AMP) | AMP + H2O → Adenosine + Phosphate | cytosol | 3.1.3.5 | WP_051238172.1 | -
Adenosine deaminase | Adenosine + H+ + H2O → Inosine + Ammonium | cytosol | 3.5.4.4 | WP_028702860.1 or WP_084149379.1 | -
Adenosine kinase | Adenosine + ATP → ADP + AMP + H+ | cytosol | 2.7.1.74 | WP_028702592.1 | -
Nucleoside-triphosphatase (GTP) | GTP + H2O → GDP + H+ + Phosphate | cytosol | 3.6.5.6 | WP_028703285.1 | -
Nucleoside triphosphate pyrophosphorylase (gtp) | GTP + H2O → GMP + H+ + Diphosphate | cytosol | 3.6.1.8 | FEZ32_RS01380 [WP_051238574_1] | -
Nucleoside triphosphate pyrophosphorylase (atp) | ATP + H2O → AMP + H+ + Diphosphate | cytosol | 3.6.1.8 | FEZ32_RS01380 [WP_051238574_1] | -
Ribonucleoside-diphosphate reductase (ADP) | ADP + Reduced thioredoxin → DADP + H2O + Oxidized thioredoxin | cytosol | 1.17.4.1 | FEZ32_RS12175 [WP_028702978_1] or FEZ32_RS04575 [WP_028703215_1] or trxA [WP_028703466_1] | -
Deoxyadenylate kinase | ATP + DAMP ⇌ ADP + DADP | cytosol | 2.7.4.3 | WP_028702592.1 or FEZ32_RS04510 [WP_028703224_1] | -
Nucleoside-diphosphate kinase (ATP:dADP) | ATP + DADP ⇌ ADP + DATP | cytosol | 2.7.4.6 | WP_028703071.1 | -
Nucleoside triphosphate pyrophosphorylase (datp) | DATP + H2O → DAMP + H+ + Diphosphate | cytosol | 3.6.1.19 | FEZ32_RS01380 [WP_051238574_1] | -
5'-nucleotidase (dAMP) | DAMP + H2O → Deoxyadenosine + Phosphate | cytosol | 3.1.3.89 | WP_051238172.1 | -
Deoxyadenosine deaminase | Deoxyadenosine + H+ + H2O → Deoxyinosine + Ammonium | cytosol | 3.5.4.4 | WP_028702860.1 | -
Ribonucleoside-diphosphate reductase (GDP) | GDP + Reduced thioredoxin → DGDP + H2O + Oxidized thioredoxin | cytosol | 1.17.4.1 | FEZ32_RS12175 [WP_028702978_1] or FEZ32_RS04575 [WP_028703215_1] or trxA [WP_028703466_1] | -
Deoxyguanylate kinase (dGMP:ATP) | ATP + DGMP ⇌ ADP + DGDP | cytosol | 2.7.4.8 | gmk [WP_028702515_1] or FEZ32_RS08610 [WP_028702897_1] | -
Nucleoside-diphosphate kinase (ATP:dGDP) | ATP + DGDP ⇌ ADP + DGTP | cytosol | 2.7.4.6 | WP_028703071.1 | -
Nucleoside triphosphate pyrophosphorylase (dgtp) | DGTP + H2O → DGMP + H+ + Diphosphate | cytosol | 3.6.1.19 | FEZ32_RS01380 [WP_051238574_1] | -
5'-nucleotidase (dGMP) | DGMP + H2O → Deoxyguanosine + Phosphate | cytosol | 3.1.3.89 | WP_051238172.1 | -
Nucleoside triphosphate tripolyhydrolase | DGTP + H2O → Deoxyguanosine + Inorganic triphosphate | cytosol | 3.1.5.1 | WP_028703686.1 | -
Ribonucleoside-diphosphate reductase (UDP) | Reduced thioredoxin + UDP → DUDP + H2O + Oxidized thioredoxin | cytosol | 1.17.4.1 | FEZ32_RS12175 [WP_028702978_1] or FEZ32_RS04575 [WP_028703215_1] or trxA [WP_028703466_1] | -

Genes: WP_028702860.1, WP_084149379.1, WP_028702592.1, WP_028703533.1, WP_028703679.1, FEZ32_RS11710, FEZ32_RS10220, WP_051238094.1, WP_036980363.1, WP_036981385.1, WP_028702249.1, WP_051238144.1, FEZ32_RS04510, FEZ32_RS07585, WP_028702979.1, gmk, FEZ32_RS08610, WP_028702053.1, WP_028703243.1, WP_028703562.1, WP_036981193.1, WP_036981640.1, WP_084149195.1, dut, FEZ32_RS01380, WP_028702540.1, WP_028702183.1, FEZ32_RS00915, WP_028703071.1, WP_036981555.1, WP_051238172.1, WP_028703285.1, WP_028702922.1, WP_028703686.1, WP_051238021.1, FEZ32_RS08585, FEZ32_RS12175, FEZ32_RS04575, trxA, WP_028703513.1, WP_028702923.1, pyrH, WP_028702095.1, pyrR